Path2Models BMID000000142223: Vitamin B6 metabolism
Organism: Streptococcus thermophilus MN-ZLW-002
8 reactions and 3 genes.
The model assigns no subsystems; reactions are grouped by the KEGG pathway of their KEGG reaction, so a group may be only a fragment of its pathway. Arrows are two-way because the pipeline did not curate directions.

- H(+) + pyridoxamine 5'-phosphate(1-) + ADP <-> ATP + pyridoxaminium(1+) in the intracellular. ATP:pyridoxal 5'-phosphotransferase (EC 2.7.1.35), encoded by Y1U_C0113. KEGG R02493.
- H2O + pyridoxamine 5'-phosphate(1-) <-> pyridoxaminium(1+) + phosphate in the intracellular. pyridoxamine-5'-phosphate phosphohydrolase (EC 3.1.3.74), encoded by Y1U_C0113. KEGG R02494.
- H(+) + pyridoxine 5'-phosphate(2-) + ADP <-> ATP + pyridoxine in the intracellular. ATP:pyridoxine 5'-phosphotransferase (EC 2.7.1.-, 2.7.1.35), encoded by Y1U_C0113. KEGG R01909.
- H2O + pyridoxine 5'-phosphate(2-) <-> pyridoxine + phosphate in the intracellular. pyridoxine-5'-phosphate phosphohydrolase (EC 3.1.3.74), encoded by Y1U_C0113. KEGG R01911.
- H2O + 4-(phosphonooxy)-L-threonine <-> 4-hydroxy-L-threonine + phosphate in the intracellular. O-Phospho-4-hydroxy-L-threonine phospho-lyase (adding water) (EC 4.2.3.1), encoded by Y1U_C1764. KEGG R05086.
- 2-oxoglutarate + 4-(phosphonooxy)-L-threonine <-> (R)-3-hydroxy-2-oxo-4-(phosphonatoooxy)butanoate + L-glutamate in the intracellular. O-Phospho-4-hydroxy-L-threonine:2-oxoglutarate aminotransferase (EC 2.6.1.52), encoded by Y1U_C1424. KEGG R05085.
- H(+) + pyridoxal 5'-phosphate + ADP <-> ATP + pyridoxal in the intracellular. ATP:pyridoxal 5'-phosphotransferase (EC 2.7.1.35), encoded by Y1U_C0113. KEGG R00174.
- pyridoxal + phosphate <-> pyridoxal 5'-phosphate + H2O in the intracellular. pyridoxal-5'-phosphate phosphohydrolase (EC 3.1.3.74), encoded by Y1U_C0113. KEGG R00173.